Organism: Mus musculus
Category: Metabolic
Propagated by homology from PW038460

## Summary
A triglyceride (TG, triacylglycerol, TAG, or triacylglyceride) is an ester derived from glycerol and three fatty acids. Triglycerides are the main constituents of body fat in humans and other animals, as well as vegetable fat. They are also present in the blood to enable the bidirectional transference of adipose fat and blood glucose from the liver, and are a major component of human skin oils. (Wikipedia) De novo biosynthesis of triglycerides is also known as the phosphatidic acid pathway, and it is mainly associated with the liver and adipose tissue. All membrane-localized enzymes are coloured dark green in the image. First, dihydroxyacetone phosphate (or glycerone phosphate) from glycolysis is used by the cytosolic enzyme glycerol-3-phosphate dehydrogenase [NAD(+)] to synthesize sn-glycerol 3-phosphate. Second, the mitochondrial outer membrane enzyme glycerol-3-phosphate acyltransferase esterifies an acyl-group to the sn-1 position of sn-glycerol 3-phosphate to form 1-acyl-sn-glycerol 3-phosphate (lysophosphatidic acid or LPA). The next three steps are localized to the endoplasmic reticulum membrane. The enzyme 1-acyl-sn-glycerol-3-phosphate acyltransferase converts LPA into phosphatidic acid (1,2-diacyl-sn-glycerol 3-phosphate) by esterifying an acyl-group to the sn-2 position of the glycerol backbone. Next, magnesium-dependent phosphatidate phosphatase catalyzes the conversion of phosphatidic acid into diacylglycerol. Last, the enzyme diacylglycerol O-acyltransferase synthesizes triacylglycerol from diacylglycerol and a fatty acyl-CoA.

## Reactions among these elements
1. Dihydroxyacetone phosphate + NADH => Glycerol 3-phosphate + NAD; enzyme: Glycerol-3-phosphate dehydrogenase [NAD(+)], cytoplasmic (Gpd1)
2. Octanoyl-CoA + Glycerol 3-phosphate => Coenzyme A + LysoPA(8:0/0:0); enzyme: Glycerol-3-phosphate acyltransferase (Gpam)
3. LysoPA(8:0/0:0) + Isotridecanoyl-CoA => Coenzyme A + PA(8:0/i-13:0); enzyme: 1-Acyl-sn-glycerol-3-phosphate acyltransferase (Agpat2)
4. PA(8:0/i-13:0) + Water => DG(8:0/i-13:0/0:0) + Phosphate; enzyme: Phosphatidate phosphatase (Lpin1)
5. DG(8:0/i-13:0/0:0) + Docosanoyl-CoA => TG(8:0/i-13:0/22:0) + Coenzyme A; enzyme: Diacylglycerol O-acyltransferase

## Proteins
Glycerol-3-phosphate dehydrogenase [NAD(+)], cytoplasmic (Gpd1, P13707)

## Metabolites
Coenzyme A; DG(8:0/i-13:0/0:0); Dihydroxyacetone phosphate; Docosanoyl-CoA; Glycerol 3-phosphate; Hydrogen Ion; Isotridecanoyl-CoA; LysoPA(8:0/0:0); NAD; NADH; Octanoyl-CoA; PA(8:0/i-13:0); Phosphate; TG(8:0/i-13:0/22:0); Water

Pathway: De Novo Triacylglycerol Biosynthesis TG(8:0/i-13:0/22:0) (PW147581)